Alternate Carbon and Nitrogen source, Dipeptide Metabolism in an organism or community that the file does not name
Subsystem of SRR9220405.asm1 (Gibbons-Lab/2021_microbiome_course_data), a genome-scale metabolic model of an organism or community that the file does not name. It holds 14 reactions and 2 genes.
The model file names no subsystems; reactions are grouped by the subsystem or pathway that their identifiers have in BiGG, VMH, KEGG or MetaCyc, so a group may be only a fragment of its pathway.

- 5-Amino-2-oxopentanoate <-> 1-Pyrroline-2-carboxylate + H2O + H+ in the cytosol. 1 Pyrroline 2 carboxylate cyclation, spontaneous (no gene).
- L alaninylhistidine + H2O -> L-Alanine + L-Histidine in the cytosol. Aminopeptidase  Ala His, encoded by k141_181_134 or k141_30_14.
- L alaninylleucine + H2O -> L-Alanine + L-Leucine in the cytosol. Aminopeptidase  Ala Leu, encoded by k141_181_134 or k141_30_14.
- H2O + Leucylleucine <-> 2 L-Leucine in the cytosol. Hydrolysis of Leucylleucine in the small intestine for cellular uptake (EC 3.4.13), encoded by k141_181_134 or k141_30_14.
- L alaninylthreonine + H2O -> L-Alanine + L-Threonine in the cytosol. Aminopeptidase  Ala Thr, encoded by k141_181_134 or k141_30_14.
- L alaninyltryptophan + H2O -> L-Alanine + L-Tryptophan in the cytosol. Aminopeptidase  Ala Trp, encoded by k141_181_134 or k141_30_14.
- L glycinylglutamine + H2O -> L-Glutamine + Glycine in the cytosol. Aminopeptidase  Gly Gln, encoded by k141_181_134 or k141_30_14.
- L glycinylglutamate + H2O -> L-Glutamate + Glycine in the cytosol. Aminopeptidase  Gly Glu, encoded by k141_181_134 or k141_30_14.
- L Glycinylmethionine + H2O -> Glycine + L-Methionine in the cytosol. Aminopeptidase  Gly Met, encoded by k141_181_134 or k141_30_14.
- L glycinylserine + H2O -> Glycine + L-Serine in the cytosol. Aminopeptidase  Gly Ser, encoded by k141_181_134 or k141_30_14.
- H2O + L histidinylglycine -> Glycine + L-Histidine in the cytosol. Aminopeptidase  His Gly, encoded by k141_181_134 or k141_30_14.
- H2O + L histidinylhistidine -> 2 L-Histidine in the cytosol. Aminopeptidase  His His, encoded by k141_181_134 or k141_30_14.
- Glycylglycine + H2O -> 2 Glycine in the cytosol. Hydrolysis of glycylycine for uptake, encoded by k141_181_134 or k141_30_14.
- Glycylphenylalanine + H2O -> Glycine + L-Phenylalanine in the cytosol. Hydrolysis of glycylphenylalanine (EC 3.4.11.2), encoded by k141_181_134 or k141_30_14.